Reactions with no subsystem in an organism or community that the file does not name (part 2 of 6)
Subsystem of Model Exported from COBRA Toolbox (Apolinario8/UC_projeto), a genome-scale metabolic model of an organism or community that the file does not name. It holds 573 reactions and 361 genes.

8. Biomass (heterotrophic) (Biomass_Cvu_hetero-)
   7.97456e-08 alpha-Carotene [chloroplast] + 0.12616 L-Alanine [cytoplasm] + 1.59491e-08 Antheraxanthin [thylakoid] + 0.0477002 L-Arabinose [cytoplasm] + 0.00083908 L-Arginine [cytoplasm] + 0.0924716 L-Asparagine [cytoplasm] + 0.0924716 L-Aspartate [cytoplasm] + 0.001185 2'-O-all-cis-5,9,12,15-octadecatetraenoyl-sulfoquinovosyldiacylglycerol (2'-18:4(5,9,12,15)/18:1(11Z)/16:0) [cytoplasm] + 0.00974149 2'-O-all-cis-5,9,12,15-octadecatetraenoyl-sulfoquinovosyldiacylglycerol (2'-18:4(5,9,12,15)/18:1(9Z)/16:0) [cytoplasm] + 0.00974149 2'-O-all-cis-5,9,12,15-octadecatetraenoyl-sulfoquinovosyldiacylglycerol (2'-18:4(5,9,12,15)/18:2(9Z,12Z)/16:0) [cytoplasm] + 0.00974149 2'-O-all-cis-5,9,12,15-octadecatetraenoyl-sulfoquinovosyldiacylglycerol (2'-18:4(5,9,12,15)/18:3(9Z,12Z,15Z)/16:0) [cytoplasm] + 0.00974149 2'-O-all-cis-5,9,12-octadecatrienoyl-sulfoquinovosyldiacylglycerol (2'-18:3(5,9,12)/18:1(11Z)/16:0) [cytoplasm] + 0.00763651 2'-O-all-cis-5,9,12-octadecatrienoyl-sulfoquinovosyldiacylglycerol (2'-18:3(5,9,12)/18:1(9Z)/16:0) [cytoplasm] + 0.00672365 2'-O-all-cis-5,9,12-octadecatrienoyl-sulfoquinovosyldiacylglycerol (2'-18:3(5,9,12)/18:2(9Z,12Z)/16:0) [cytoplasm] + 0.00642154 2'-O-all-cis-5,9,12-octadecatrienoyl-sulfoquinovosyldiacylglycerol (2'-18:3(5,9,12)/18:3(9Z,12Z,15Z)/16:0) [cytoplasm] + 38.78 ATP [cytoplasm] + 2.23288e-07 beta-Carotene [thylakoid] + 0.0201673 Chlorophyll a [thylakoid] + 0.00882501 Chlorophyll b [thylakoid] + 0.104206 CTP [cytoplasm] + 0.005 L-Cysteine [cytoplasm] + 0.00217969 dATP [cytoplasm] + 0.00387501 dCTP [cytoplasm] + 0.00532454 Digalactosyldiacylglycerol (1-(9Z)-octadecenoyl,2-hexadecanoyl, 18:1(9Z)/16:0) [chloroplast] + 0.00331352 Digalactosyldiacylglycerol (1-(9Z)-octadecenoyl,2-(7Z)-hexadecenoyl, 18:1(9Z)/16:1(7Z)) [chloroplast] + 0.00331352 Digalactosyldiacylglycerol (1-(9Z)-octadecenoyl,2-(9Z)-hexadecenoyl, 18:1(9Z)/16:1(9Z)) [chloroplast] + 0.00542181 Digalactosyldiacylglycerol (1-(9Z)-octadecenoyl,2-(7Z,10Z)-hexadecadienoyl, 18:1(9Z)/16:2(7Z,10Z)) [chloroplast] + 0.00302144 Digalactosyldiacylglycerol (1-(9Z)-octadecenoyl,2-(4Z,7Z,10Z)-hexadecatrienoyl, 18:1(9Z)/16:3(4Z,7Z,10Z)) [chloroplast] + 0.00302144 Digalactosyldiacylglycerol (1-(9Z)-octadecenoyl,2-(7Z,10Z,13Z)-hexadecatrienoyl, 18:1(9Z)/16:3(7Z,10Z,13Z)) [chloroplast] + 0.00508633 Digalactosyldiacylglycerol (1-(9Z,12Z)-octadecadienoyl,2-hexadecanoyl, 18:2(9Z,12Z)/16:0) [chloroplast] + 0.00307531 Digalactosyldiacylglycerol (1-(9Z,12Z)-octadecadienoyl,2-(7Z)-hexadecenoyl, 18:2(9Z,12Z)/16:1(7Z)) [chloroplast] + 0.00307531 Digalactosyldiacylglycerol (1-(9Z,12Z)-octadecadienoyl,2-(9Z)-hexadecenoyl, 18:2(9Z,12Z)/16:1(9Z)) [chloroplast] + 0.0051836 Digalactosyldiacylglycerol (1-(9Z,12Z)-octadecadienoyl,2-(7Z,10Z)-hexadecadienoyl, 18:2(9Z,12Z)/16:2(7Z,10Z)) [chloroplast] + 0.00278323 Digalactosyldiacylglycerol (1-(9Z,12Z)-octadecadienoyl,2-(4Z,7Z,10Z)-hexadecatrienoyl, 18:2(9Z,12Z)/16:3(4Z,7Z,10Z)) [chloroplast] + 0.00278323 Digalactosyldiacylglycerol (1-(9Z,12Z)-octadecadienoyl,2-(7Z,10Z,13Z)-hexadecatrienoyl, 18:2(9Z,12Z)/16:3(7Z,10Z,13Z)) [chloroplast] + 0.00379423 Digalactosyldiacylglycerol (1-(9Z,12Z,15Z)-octadecatrienoyl,2-hexadecanoyl, 18:3(9Z,12Z,15Z)/16:0) [chloroplast] + 0.00698672 Digalactosyldiacylglycerol (1-(9Z,12Z,15Z)-octadecatrienoyl,2-(7Z,10Z)-hexadecadienoyl, 18:3(9Z,12Z,15Z)/16:2(7Z,10Z)) [chloroplast] + 0.00458635 Digalactosyldiacylglycerol (1-(9Z,12Z,15Z)-octadecatrienoyl,2-(4Z,7Z,10Z)-hexadecatrienoyl, 18:3(9Z,12Z,15Z)/16:3(4Z,7Z,10Z)) [chloroplast] + 0.00458635 Digalactosyldiacylglycerol (1-(9Z,12Z,15Z)-octadecatrienoyl,2-(7Z,10Z,13Z)-hexadecatrienoyl, 18:3(9Z,12Z,15Z)/16:3(7Z,10Z,13Z)) [chloroplast] + 0.00387501 dGTP [cytoplasm] + 0.000201233 diacylglyceryl-N,N,N-trimethylhomoserine (18:1(9Z)/18:2(9Z,12Z)) [cytoplasm] + 0.000403535 diacylglyceryl-N,N,N-trimethylhomoserine (18:1(9Z)/18:3(5Z,9Z,12Z)) [cytoplasm] + 0.000269737 diacylglyceryl-N,N,N-trimethylhomoserine (18:1(9Z)/18:4(5Z,9Z,12Z,15Z)) [cytoplasm] + 7.45306e-05 diacylglyceryl-N,N,N-trimethylhomoserine (18:2(9Z,12Z)/18:1(11Z)) [cytoplasm] + 7.45306e-05 diacylglyceryl-N,N,N-trimethylhomoserine (18:2(9Z,12Z)/18:1(9Z)) [cytoplasm] + 0.00040353 diacylglyceryl-N,N,N-trimethylhomoserine (18:2(9Z,12Z)/18:2(9Z,12Z)) [cytoplasm] + 0.00161842 diacylglyceryl-N,N,N-trimethylhomoserine (18:2(9Z,12Z)/18:3(5Z,9Z,12Z)) [cytoplasm] + 7.5126e-05 diacylglyceryl-N,N,N-trimethylhomoserine (18:2(9Z,12Z)/18:4(5Z,9Z,12Z,15Z)) [cytoplasm] + 0.000336279 diacylglyceryl-N,N,N-trimethylhomoserine (18:3(9Z,12Z,15Z)/18:1(11Z)) [cytoplasm] + 0.000336279 diacylglyceryl-N,N,N-trimethylhomoserine (18:3(9Z,12Z,15Z)/18:1(9Z)) [cytoplasm] + 0.00108183 diacylglyceryl-N,N,N-trimethylhomoserine (18:3(9Z,12Z,15Z)/18:3(5Z,9Z,12Z)) [cytoplasm] + 0.000406767 diacylglyceryl-N,N,N-trimethylhomoserine (18:3(9Z,12Z,15Z)/18:4(5Z,9Z,12Z,15Z)) [cytoplasm] + 0.00217969 dTTP [cytoplasm] + 0.14828 D-Galactose [cytoplasm] + 1.60153 alpha-D-glucose [cytoplasm] + 0.05 L-Glutamine [cytoplasm] + 0.118138 L-Glutamate [cytoplasm] + 0.109042 Glycine [cytoplasm] + 0.104206 GTP [cytoplasm] + 29.89 H2O [cytoplasm] + 0.0186723 L-Histidine [cytoplasm] + 0.0404427 L-Isoleucine [cytoplasm] + 0.0992054 L-Leucine [cytoplasm] + 1.03669e-07 Loroxanthin [thylakoid] + 1.99364e-07 Lutein [thylakoid] + 0.0588631 L-Lysine [cytoplasm] + 0.0313223 D-Mannose [cytoplasm] + 0.0243441 L-Methionine [cytoplasm] + 0.00282844 Monogalactosyldiacylglycerol (1-(9Z)-octadecenoyl,2-hexadecanoyl, 18:1(9Z)/16:0) [chloroplast] + 0.00227148 Monogalactosyldiacylglycerol (1-(9Z)-octadecenoyl,2-(7Z)-hexadecenoyl, 18:1(9Z)/16:1(7Z)) [chloroplast] + 0.00227148 Monogalactosyldiacylglycerol (1-(9Z)-octadecenoyl,2-(9Z)-hexadecenoyl, 18:1(9Z)/16:1(9Z)) [chloroplast] + 0.00406787 Monogalactosyldiacylglycerol (1-(9Z)-octadecenoyl,2-(7Z,10Z)-hexadecadienoyl, 18:1(9Z)/16:2(7Z,10Z)) [chloroplast] + 0.00406787 Monogalactosyldiacylglycerol (1-(9Z)-octadecenoyl,2-(7Z,10Z,13Z)-hexadecatrienoyl, 18:1(9Z)/16:3(7Z,10Z,13Z)) [chloroplast] + 0.00434221 Monogalactosyldiacylglycerol (1-(9Z,12Z)-octadecadienoyl,2-hexadecanoyl, 18:2(9Z,12Z)/16:0) [chloroplast] + 0.00378525 Monogalactosyldiacylglycerol (1-(9Z,12Z)-octadecadienoyl,2-(7Z)-hexadecenoyl, 18:2(9Z,12Z)/16:1(7Z)) [chloroplast] + 0.00378525 Monogalactosyldiacylglycerol (1-(9Z,12Z)-octadecadienoyl,2-(9Z)-hexadecenoyl, 18:2(9Z,12Z)/16:1(9Z)) [chloroplast] + 0.0130651 Monogalactosyldiacylglycerol (1-(9Z,12Z)-octadecadienoyl,2-(7Z,10Z)-hexadecadienoyl, 18:2(9Z,12Z)/16:2(7Z,10Z)) [chloroplast] + 0.00558164 Monogalactosyldiacylglycerol (1-(9Z,12Z)-octadecadienoyl,2-(4Z,7Z,10Z)-hexadecatrienoyl, 18:2(9Z,12Z)/16:3(4Z,7Z,10Z)) [chloroplast] + 0.00558164 Monogalactosyldiacylglycerol (1-(9Z,12Z)-octadecadienoyl,2-(7Z,10Z,13Z)-hexadecatrienoyl, 18:2(9Z,12Z)/16:3(7Z,10Z,13Z)) [chloroplast] + 0.00324254 Monogalactosyldiacylglycerol (1-(9Z,12Z)-octadecadienoyl,2-(4Z,7Z,10Z,13Z)-hexadecatetraenoyl, 18:2(9Z,12Z)/16:4(4Z,7Z,10Z,13Z)) [chloroplast] + 0.00412961 Monogalactosyldiacylglycerol (1-(9Z,12Z,15Z)-octadecatrienoyl,2-hexadecanoyl, 18:3(9Z,12Z,15Z)/16:0) [chloroplast] + 0.0128525 Monogalactosyldiacylglycerol (1-(9Z,12Z,15Z)-octadecatrienoyl,2-(7Z,10Z)-hexadecadienoyl, 18:3(9Z,12Z,15Z)/16:2(7Z,10Z)) [chloroplast] + 0.00536904 Monogalactosyldiacylglycerol (1-(9Z,12Z,15Z)-octadecatrienoyl,2-(4Z,7Z,10Z)-hexadecatrienoyl, 18:3(9Z,12Z,15Z)/16:3(4Z,7Z,10Z)) [chloroplast] + 0.00536904 Monogalactosyldiacylglycerol (1-(9Z,12Z,15Z)-octadecatrienoyl,2-(7Z,10Z,13Z)-hexadecatrienoyl, 18:3(9Z,12Z,15Z)/16:3(7Z,10Z,13Z)) [chloroplast] + 0.0284491 Monogalactosyldiacylglycerol (1-(9Z,12Z,15Z)-octadecatrienoyl,2-(4Z,7Z,10Z,13Z)-hexadecatetraenoyl, 18:3(9Z,12Z,15Z)/16:4(4Z,7Z,10Z,13Z)) [chloroplast] + 8.77202e-08 Neoxanthin [thylakoid] + 0.00191944 1-Phosphatidyl-D-myo-inositol (1-(11Z)-octadecenoyl,2-hexadecanoyl, 18:1(11Z)/16:0) [cytoplasm] + 0.000258387 1-Phosphatidyl-D-myo-inositol (1-(9Z)-octadecenoyl,2-hexadecanoyl, 18:1(9Z)/16:0) [cytoplasm] + 0.0083457 phosphatidylethanolamine (18:0/18:3(5Z,9Z,12Z)) [cytoplasm] + 0.000653357 phosphatidylethanolamine (18:0/18:4(5Z,9Z,12Z,15Z)) [cytoplasm] + 0.00761648 phosphatidylethanolamine (18:1(11Z)/18:3(5Z,9Z,12Z)) [cytoplasm] + 0.000127175 phosphatidylethanolamine (18:1(11Z)/18:4(5Z,9Z,12Z,15Z)) [cytoplasm] + 0.00761648 phosphatidylethanolamine (18:1(9Z)/18:3(5Z,9Z,12Z)) [cytoplasm] + 3.85379e-06 phosphatidylethanolamine (18:1(9Z)/18:4(5Z,9Z,12Z,15Z)) [cytoplasm] + 0.0244184 phosphatidylethanolamine (18:2(9Z,12Z)/18:3(5Z,9Z,12Z)) [cytoplasm] + 0.0130769 Phosphatidylglycerol (1-(11Z)-octadecenoyl,2-hexadecanoyl, 18:1(11Z)/16:0) [chloroplast] + 0.00475924 Phosphatidylglycerol (1-(11Z)-octadecenoyl,2-(3E)-hexadecenoyl, 18:1(11Z)/16:1(3E)) [chloroplast] + 0.0130769 Phosphatidylglycerol (1-(9Z)-octadecenoyl,2-hexadecanoyl, 18:1(9Z)/16:0) [chloroplast] + 0.00475924 Phosphatidylglycerol (1-(9Z)-octadecenoyl,2-(3E)-hexadecenoyl, 18:1(9Z)/16:1(3E)) [chloroplast] + 0.0139328 Phosphatidylglycerol (1-(9Z,12Z)-octadecadienoyl,2-hexadecanoyl, 18:2(9Z,12Z)/16:0) [chloroplast] + 0.00561513 Phosphatidylglycerol (1-(9Z,12Z)-octadecadienoyl,2-(3E)-hexadecenoyl, 18:2(9Z,12Z)/16:1(3E)) [chloroplast] + 0.0122949 Phosphatidylglycerol (1-(9Z,12Z,15Z)-octadecatrienoyl,2-hexadecanoyl, 18:3(9Z,12Z,15Z)/16:0) [chloroplast] + 0.00397714 Phosphatidylglycerol (1-(9Z,12Z,15Z)-octadecatrienoyl,2-(3E)-hexadecenoyl, 18:3(9Z,12Z,15Z)/16:1(3E)) [chloroplast] + 0.043152 L-Phenylalanine [cytoplasm] + 0.0596801 L-Proline [cytoplasm] + 0.0673062 L-Serine [cytoplasm] + 0.00244536 Sulfoquinovosyldiacylglycerol (dihexadecanoyl, n-C16:0) [chloroplast] + 0.00583794 Sulfoquinovosyldiacylglycerol (1-(11Z)-octadecenoyl,2-hexadecanoyl, 18:1(11Z)/16:0) [chloroplast] + 0.00583794 Sulfoquinovosyldiacylglycerol (1-(9Z)-octadecenoyl,2-hexadecanoyl, 18:1(9Z)/16:0) [chloroplast] + 0.00492508 Sulfoquinovosyldiacylglycerol (1-(9Z,12Z)-octadecadienoyl,2-hexadecanoyl, 18:2(9Z,12Z)/16:0) [chloroplast] + 0.00462297 Sulfoquinovosyldiacylglycerol (1-(9Z,12Z,15Z)-octadecatrienoyl,2-hexadecanoyl, 18:3(9Z,12Z,15Z)/16:0) [chloroplast] + 0.103297 starch n=300 repeat units (80 repeat units amylose, 220 repeat units amylopectin, corresponds to maize starch) [chloroplast] + 0.00214061 Triacylglycerol (16:0/18:1(11Z)/16:0) [cytoplasm] + 0.0015328 Triacylglycerol (16:0/18:1(11Z)/18:0) [cytoplasm] + 0.00245778 Triacylglycerol (16:0/18:1(11Z)/18:1(11Z)) [cytoplasm] + 0.00245778 Triacylglycerol (16:0/18:1(11Z)/18:1(9Z)) [cytoplasm] + 0.00520187 Triacylglycerol (16:0/18:1(11Z)/18:3(5Z,9Z,12Z)) [cytoplasm] + 0.0012975 Triacylglycerol (16:0/18:1(11Z)/18:4(5Z,9Z,12Z,15Z)) [cytoplasm] + 0.00214061 Triacylglycerol (16:0/18:1(9Z)/16:0) [cytoplasm] + 0.0015328 Triacylglycerol (16:0/18:1(9Z)/18:0) [cytoplasm] + 0.00245778 Triacylglycerol (16:0/18:1(9Z)/18:1(11Z)) [cytoplasm] + 0.00245778 Triacylglycerol (16:0/18:1(9Z)/18:1(9Z)) [cytoplasm] + 0.00520187 Triacylglycerol (16:0/18:1(9Z)/18:3(5Z,9Z,12Z)) [cytoplasm] + 0.0012975 Triacylglycerol (16:0/18:1(9Z)/18:4(5Z,9Z,12Z,15Z)) [cytoplasm] + 0.0015328 Triacylglycerol (18:0/18:1(9Z)/16:0) [cytoplasm] + 0.000924984 Triacylglycerol (18:0/18:1(9Z)/18:0) [cytoplasm] + 0.00184997 Triacylglycerol (18:0/18:1(9Z)/18:1(11Z)) [cytoplasm] + 0.00184997 Triacylglycerol (18:0/18:1(9Z)/18:1(9Z)) [cytoplasm] + 0.00459406 Triacylglycerol (18:0/18:1(9Z)/18:3(5Z,9Z,12Z)) [cytoplasm] + 0.00125621 Triacylglycerol (18:0/18:1(9Z)/18:4(5Z,9Z,12Z,15Z)) [cytoplasm] + 0.00245778 Triacylglycerol (18:1(11Z)/18:1(11Z)/16:0) [cytoplasm] + 0.00184997 Triacylglycerol (18:1(11Z)/18:1(11Z)/18:0) [cytoplasm] + 0.00277495 Triacylglycerol (18:1(11Z)/18:1(11Z)/18:1(11Z)) [cytoplasm] + 0.00277495 Triacylglycerol (18:1(11Z)/18:1(11Z)/18:1(9Z)) [cytoplasm] + 0.00551905 Triacylglycerol (18:1(11Z)/18:1(11Z)/18:3(5Z,9Z,12Z)) [cytoplasm] + 0.0012591 Triacylglycerol (18:1(11Z)/18:1(11Z)/18:4(5Z,9Z,12Z,15Z)) [cytoplasm] + 0.00245778 Triacylglycerol (18:1(11Z)/18:1(9Z)/16:0) [cytoplasm] + 0.00184997 Triacylglycerol (18:1(11Z)/18:1(9Z)/18:0) [cytoplasm] + 0.00277495 Triacylglycerol (18:1(11Z)/18:1(9Z)/18:1(11Z)) [cytoplasm] + 0.00277495 Triacylglycerol (18:1(11Z)/18:1(9Z)/18:1(9Z)) [cytoplasm] + 0.00551905 Triacylglycerol (18:1(11Z)/18:1(9Z)/18:3(5Z,9Z,12Z)) [cytoplasm] + 0.0012591 Triacylglycerol (18:1(11Z)/18:1(9Z)/18:4(5Z,9Z,12Z,15Z)) [cytoplasm] + 0.00245778 Triacylglycerol (18:1(9Z)/18:1(11Z)/16:0) [cytoplasm] + 0.00184997 Triacylglycerol (18:1(9Z)/18:1(11Z)/18:0) [cytoplasm] + 0.00277495 Triacylglycerol (18:1(9Z)/18:1(11Z)/18:1(11Z)) [cytoplasm] + 0.00277495 Triacylglycerol (18:1(9Z)/18:1(11Z)/18:1(9Z)) [cytoplasm] + 0.00551905 Triacylglycerol (18:1(9Z)/18:1(11Z)/18:3(5Z,9Z,12Z)) [cytoplasm] + 0.0012591 Triacylglycerol (18:1(9Z)/18:1(11Z)/18:4(5Z,9Z,12Z,15Z)) [cytoplasm] + 0.00245778 Triacylglycerol (18:1(9Z)/18:1(9Z)/16:0) [cytoplasm] + 0.00184997 Triacylglycerol (18:1(9Z)/18:1(9Z)/18:0) [cytoplasm] + 0.00277495 Triacylglycerol (18:1(9Z)/18:1(9Z)/18:1(11Z)) [cytoplasm] + 0.00277495 Triacylglycerol (18:1(9Z)/18:1(9Z)/18:1(9Z)) [cytoplasm] + 0.00551905 Triacylglycerol (18:1(9Z)/18:1(9Z)/18:3(5Z,9Z,12Z)) [cytoplasm] + 0.0012591 Triacylglycerol (18:1(9Z)/18:1(9Z)/18:4(5Z,9Z,12Z,15Z)) [cytoplasm] + 0.0566787 L-Threonine [cytoplasm] + 0.002 L-Tryptophan [cytoplasm] + 0.00134 tetradecanoate (n-C14:0) [chloroplast] + 0.0327408 L-Tyrosine [cytoplasm] + 0.0586156 UTP [cytoplasm] + 0.0724739 L-Valine [cytoplasm] + 5.58219e-08 Violaxanthin [thylakoid] + 0.00134 omega hydroxy tetradecanoate (n-C14:0) [chloroplast] + 4.78474e-08 Zeaxanthin [thylakoid] + 0.0105224 Phosphatidylcholine (18:2(9Z,12Z)/18:3(5Z,9Z,12Z)) [cytoplasm] + 0.00667934 Phosphatidylcholine (18:1(9Z)/18:2(9Z,12Z)) [cytoplasm] + 0.00296133 Phosphatidylcholine (18:1(9Z)/18:1(9Z)) [cytoplasm] + 0.0033547 Phosphatidylcholine (18:0/18:1(9Z)) [cytoplasm] + 0.00707271 Phosphatidylcholine (18:0/18:2(9Z,12Z)) [cytoplasm] + 0.0071978 Phosphatidylcholine (18:0/18:3(5Z,9Z,12Z)) [cytoplasm] + 0.00296133 Phosphatidylcholine (18:1(11Z)/18:1(9Z)) [cytoplasm] + 0.00667934 Phosphatidylcholine (18:1(11Z)/18:2(9Z,12Z)) [cytoplasm] + 0.00680443 Phosphatidylcholine (18:1(11Z)/18:3(5Z,9Z,12Z)) [cytoplasm] + 1.0379e-06 Rhodopsin [chloroplast] => 38.78 ADP [cytoplasm] + 38.78 H+ [cytoplasm] + 38.78 Phosphate [cytoplasm] Closed in the default model.

9. amino-acid N-acetyltransferase (AAAT)
   Acetyl-CoA + L-Glutamate => N-Acetyl-L-glutamate + Coenzyme A + H+  (cytoplasm)
   Genes: COBRAProtein86 [genemark_Scaffold_719-abinit-gene-0.20]

10. acetylglutamate kinase (AGK)
   N-Acetyl-L-glutamate + ATP => N-Acetyl-L-glutamyl 5-phosphate + ADP  (cytoplasm)
   Genes: COBRAProtein89 [maker_Scaffold_285-augustus-gene-0.43]

11. N-acetyl-gamma-glutamyl-phosphate reductase (AGGPR)
   N-Acetyl-L-glutamyl 5-phosphate + H+ + Nicotinamide adenine dinucleotide phosphate - reduced => N-Acetyl-L-glutamate 5-semialdehyde + Nicotinamide adenine dinucleotide phosphate + Phosphate  (cytoplasm)
   Genes: COBRAProtein88 [maker_Scaffold_546-augustus-gene-0.13]

12. acetylornithine transaminase (AOTA)
   N-Acetyl-L-glutamate 5-semialdehyde + L-Glutamate <=> N2-Acetyl-L-ornithine + 2-Oxoglutarate  (cytoplasm)
   Genes: COBRAProtein91 [genemark_Scaffold_617-abinit-gene-0.25]

13. acetylornithine deacetylase aminoacylase (AODAA)
   N2-Acetyl-L-ornithine + H2O => Acetate + L-Ornithine  (cytoplasm)
   Genes: COBRAProtein90 [maker_Scaffold_25-augustus-gene-0.72]

14. butanoyl-CoA:acetate CoA transferase (BCACT)
   Acetate + Butanoyl-CoA <=> Acetyl-CoA + Butyrate (n-C4:0)  (cytoplasm)

15. Acetyl-CoA C-acetyltransferase (ACACT)
   2 Acetyl-CoA => Acetoacetyl-CoA + Coenzyme A  (cytoplasm)
   Genes: COBRAProtein249 [genemark_Scaffold_467-abinit-gene-0.7]

16. 3-Hydroxybutanoyl-CoA:NADP+ oxidoreductase (HBCO(nadp))
   Acetoacetyl-CoA + H+ + Nicotinamide adenine dinucleotide phosphate - reduced <=> (S)-3-Hydroxybutanoyl-CoA + Nicotinamide adenine dinucleotide phosphate  (cytoplasm)
   Genes: COBRAProtein165 [maker_Scaffold_1221-augustus-gene-0.36]

17. 3-Hydroxybutanoyl-CoA hydro-lyase (HBCHL)
   (S)-3-Hydroxybutanoyl-CoA <=> Crotonoyl-CoA + H2O  (cytoplasm)
   Genes: COBRAProtein161 [maker_Scaffold_1108-snap-gene-0.33] or COBRAProtein162 [maker_Scaffold_90-augustus-gene-0.15]

18. butanoyl-CoA:(acceptor) 2,3-oxidoreductase (BCOR)
   Butanoyl-CoA + Nicotinamide adenine dinucleotide <=> Crotonoyl-CoA + H+ + Nicotinamide adenine dinucleotide - reduced  (cytoplasm)
   Genes: COBRAProtein159 [genemark_Scaffold_888-abinit-gene-0.47]

19. 3-Hydroxybutanoyl-CoA:NAD+ oxidoreductase (HBCO)
   (S)-3-Hydroxybutanoyl-CoA + Nicotinamide adenine dinucleotide => Acetoacetyl-CoA + H+ + Nicotinamide adenine dinucleotide - reduced  (cytoplasm)
   Genes: COBRAProtein161 [maker_Scaffold_1108-snap-gene-0.33] or COBRAProtein162 [maker_Scaffold_90-augustus-gene-0.15]

20. acetaldehyde-CoA dehydrogenase (ACDHi)
   Acetyl-CoA + 2 H+ + 2 Nicotinamide adenine dinucleotide - reduced => Coenzyme A + Ethanol + 2 Nicotinamide adenine dinucleotide  (cytoplasm)
   Genes: COBRAProtein305 [maker_Scaffold_532-augustus-gene-0.59]

21. 2-isopropylmalate synthase (IPMS)
   3-Methyl-2-oxobutanoate + Acetyl-CoA + H2O => 3-Carboxy-3-hydroxy-4-methylpentanoate + Coenzyme A + H+  (cytoplasm)
   Genes: COBRAProtein682 [maker_Scaffold_757-snap-gene-0.22]

22. 3-isopropylmalate dehydratase (IMDHT)
   3-Carboxy-3-hydroxy-4-methylpentanoate <=> 2-Isopropylmaleate + H2O  (cytoplasm)
   Genes: COBRAProtein760 [maker_Scaffold_571-snap-gene-0.88] and COBRAProtein759 [maker_Scaffold_131-augustus-gene-0.51]

23. 3-isopropylmalate dehydratase, 3-Carboxy-2-hydroxy-4-methylpentanoate forming (IMDHT(3c2hmp))
   2-Isopropylmaleate + H2O <=> 3-Carboxy-2-hydroxy-4-methylpentanoate  (cytoplasm)
   Genes: COBRAProtein760 [maker_Scaffold_571-snap-gene-0.88] and COBRAProtein759 [maker_Scaffold_131-augustus-gene-0.51]

24. 3-isopropylmalate dehydrogenase (IMDH)
   3-Carboxy-2-hydroxy-4-methylpentanoate + Nicotinamide adenine dinucleotide => 3-Carboxy-4-methyl-2-oxopentanoate + H+ + Nicotinamide adenine dinucleotide - reduced  (cytoplasm)
   Genes: COBRAProtein758 [maker_Scaffold_595-snap-gene-0.32]

25. 4-Methyl-2-oxopentanoate conversion (MOPC)
   3-Carboxy-4-methyl-2-oxopentanoate + H+ => 4-Methyl-2-oxopentanoate + CO2  (cytoplasm)
   Genes: COBRAProtein535 [maker_Scaffold_246-augustus-gene-0.99]

26. branched-chain-amino-acid transaminase, glutamate forming (BCTA(glu))
   2-Oxoglutarate + L-Leucine <=> 4-Methyl-2-oxopentanoate + L-Glutamate  (cytoplasm)
   Genes: COBRAProtein531 [maker_Scaffold_1306-snap-gene-0.47]

27. glutamate N-acetyltransferase (GACT)
   N2-Acetyl-L-ornithine + L-Glutamate => N-Acetyl-L-glutamate + L-Ornithine  (cytoplasm)
   Genes: COBRAProtein94 [genemark_Scaffold_1033-abinit-gene-0.25]

28. ornithine decarboxylase (ORDC)
   H+ + L-Ornithine => CO2 + Putrescine  (cytoplasm)
   Genes: COBRAProtein441 [maker_Scaffold_76-augustus-gene-0.263]

29. S-adenosylmethioninamine:putrescine 3-aminopropyltransferase (APAPT)
   S-Adenosylmethioninamine + Putrescine => 5-Methylthioadenosine + H+ + Spermidine  (cytoplasm)
   Genes: COBRAProtein107 [maker_Scaffold_369-snap-gene-0.129]

30. S-methyl-5'-thioadenosine phosphorylase (M5TAP)
   5-Methylthioadenosine + Phosphate => 5-Methylthio-5-deoxy-D-ribose 1-phosphate + Adenine  (cytoplasm)
   Genes: COBRAProtein433 [snap_masked_Scaffold_556-abinit-gene-0.35]

31. S-methyl-5-thioribose-1-phosphate isomerase (M5TRPI)
   5-Methylthio-5-deoxy-D-ribose 1-phosphate => 5-Methylthio-5-deoxy-D-ribulose 1-phosphate  (cytoplasm)
   Genes: COBRAProtein435 [maker_Scaffold_143-snap-gene-0.237] or COBRAProtein434 [genemark_Scaffold_875-abinit-gene-0.66]

32. S-Methyl-5-thio-D-ribulose-1-phosphate hydro-lyase (M5TRPH)
   5-Methylthio-5-deoxy-D-ribulose 1-phosphate <=> 2,3-diketo-5-methylthio-1-phosphopentane + H2O  (cytoplasm)
   Genes: COBRAProtein367 [maker_Scaffold_127-snap-gene-0.84]

33. AMP:diphosphate phospho-D-ribosyltransferase (APPRT)
   Adenine + 5-Phospho-alpha-D-ribose 1-diphosphate <=> AMP + Diphosphate  (cytoplasm)
   Genes: COBRAProtein228 [augustus_masked_Scaffold_311-abinit-gene-0.9]

34. alanine aminotransferase (ALAAT)
   2-Oxoglutarate + L-Alanine <=> L-Glutamate + Pyruvate  (cytoplasm)
   Genes: COBRAProtein67 [maker_Scaffold_234-augustus-gene-0.195]

35. arginine decarboxylase (ARGD)
   L-Glutamate + H+ => 4-Aminobutanoate + CO2  (cytoplasm)
   Genes: COBRAProtein284 [maker_Scaffold_5-augustus-gene-0.206] or COBRAProtein283 [maker_Scaffold_1178-snap-gene-0.51] or COBRAProtein285 [maker_Scaffold_698-snap-gene-0.29]

36. glutamate---ammonia ligase, cytosol (GAL)
   ATP + L-Glutamate + Ammonium => ADP + L-Glutamine + H+ + Phosphate  (cytoplasm)
   Genes: COBRAProtein286 [genemark_Scaffold_1767-abinit-gene-0.4] or COBRAProtein287 [maker_Scaffold_352-augustus-gene-0.92]

37. asparagine synthase (glutamine-hydrolysing) (ASPS)
   L-Aspartate + ATP + L-Glutamine + H2O => AMP + L-Asparagine + L-Glutamate + H+ + Diphosphate  (cytoplasm)
   Genes: COBRAProtein74 [maker_Scaffold_779-augustus-gene-0.74]

38. incorporation of asn-L residue into a protein (PS_asn-L(c))
   L-Asparagine => protein-linked asparagine residue (N-glycosylation site) + H2O  (cytoplasm)

39. glutamate---tRNA ligase (GLUTL)
   ATP + L-Glutamate + tRNA(Glu) => AMP + L-Glutamyl-tRNA(Glu) + Diphosphate  (cytoplasm)
   Genes: COBRAProtein291 [genemark_Scaffold_874-abinit-gene-0.9] or COBRAProtein290 [genemark_Scaffold_1261-abinit-gene-0.21]

40. 5-Amino-2-oxopentanoate:2-oxoglutarate aminotransferase, cytosol (AOOA)
   2-Oxoglutarate + L-Histidinol phosphate <=> L-Glutamate + 3-(Imidazol-4-yl)-2-oxopropyl phosphate  (cytoplasm)
   Genes: COBRAProtein408 [maker_Scaffold_855-augustus-gene-0.28]

41. methionine-oxoglutarate transaminase (MOTA)
   2-Keto-4-methylthiobutyric acid + L-Glutamate => 2-Oxoglutarate + L-Methionine  (cytoplasm)
   Genes: COBRAProtein67 [maker_Scaffold_234-augustus-gene-0.195]

42. L-Phenylalanine:2-oxoglutarate aminotransferase (POAT)
   L-Glutamate + Phenylpyruvate <=> 2-Oxoglutarate + L-Phenylalanine  (cytoplasm)
   Genes: COBRAProtein408 [maker_Scaffold_855-augustus-gene-0.28] or COBRAProtein73 [maker_Scaffold_1084-augustus-gene-0.39]

43. isocitrate dehydrogenase (NADP) (ICDH)
   Isocitrate + Nicotinamide adenine dinucleotide phosphate <=> 2-Oxoglutarate + CO2 + Nicotinamide adenine dinucleotide phosphate - reduced  (cytoplasm)
   Genes: COBRAProtein746 [maker_Scaffold_126-snap-gene-0.176]

44. L-tyrosine:2-oxoglutarate aminotransferase (TAT)
   2-Oxoglutarate + L-Tyrosine => 3-(4-Hydroxyphenyl)pyruvate + L-Glutamate  (cytoplasm)
   Genes: COBRAProtein73 [maker_Scaffold_1084-augustus-gene-0.39]

45. p-hydroxyphenylpyruvate dioxygenase (HPPD)
   3-(4-Hydroxyphenyl)pyruvate + O2 => CO2 + Homogentisate  (cytoplasm)
   Genes: COBRAProtein755 [maker_Scaffold_92-augustus-gene-0.86]

46. homogentisate 1,2-dioxygenase (HGDO)
   Homogentisate + O2 => 4-Maleylacetoacetate + H+  (cytoplasm)
   Genes: COBRAProtein754 [maker_Scaffold_41-snap-gene-0.190]

47. maleylacetoacetate isomerase (MAAI)
   4-Maleylacetoacetate => 4-Fumarylacetoacetate  (cytoplasm)

48. fumarylacetoacetase (FAA)
   4-Fumarylacetoacetate + H2O => Acetoacetate + Fumarate + H+  (cytoplasm)
   Genes: COBRAProtein753 [maker_Scaffold_270-snap-gene-0.52]

49. 1-(5'-Phosphoribosyl)-5-amino-4-(N-succinocarboxamide)-imidazole AMP-lyase (AIAL)
   (S)-2-[5-Amino-1-(5-phospho-D-ribosyl)imidazole-4-carboxamido]succinate <=> 5-Amino-1-(5-Phospho-D-ribosyl)imidazole-4-carboxamide + Fumarate  (cytoplasm)
   Genes: COBRAProtein630 [maker_Scaffold_21-augustus-gene-0.94]

50. phosphoribosylaminoimidazolecarboxamide formyltransferase (FPAIF)
   10-Formyltetrahydrofolate + 5-Amino-1-(5-Phospho-D-ribosyl)imidazole-4-carboxamide <=> 5-Formamido-1-(5-phospho-D-ribosyl)imidazole-4-carboxamide + 5,6,7,8-Tetrahydrofolate  (cytoplasm)
   Genes: COBRAProtein647 [maker_Scaffold_166-snap-gene-0.274]

51. IMP cyclohydrolase (ICH)
   5-Formamido-1-(5-phospho-D-ribosyl)imidazole-4-carboxamide <=> H2O + IMP  (cytoplasm)
   Genes: COBRAProtein647 [maker_Scaffold_166-snap-gene-0.274]

52. hypoxanthine phosphoribosyltransferase (HPRT)
   Hypoxanthine + 5-Phospho-alpha-D-ribose 1-diphosphate <=> IMP + Diphosphate  (cytoplasm)
   Genes: COBRAProtein228 [augustus_masked_Scaffold_311-abinit-gene-0.9]

53. IMP-5'-nucleotidase (I5NT)
   H2O + IMP => Inosine + Phosphate  (cytoplasm)
   Genes: COBRAProtein632 [maker_Scaffold_336-augustus-gene-0.62] or COBRAProtein631 [maker_Scaffold_1250-snap-gene-0.72]

54. Inosine ribohydrolase (ISRH)
   H2O + Inosine => Hypoxanthine + D-Ribose  (cytoplasm)
   Genes: COBRAProtein627 [genemark_Scaffold_851-abinit-gene-0.10]

55. xanthine dehydrogenase (XANDH)
   H2O + Hypoxanthine + Nicotinamide adenine dinucleotide => H+ + Nicotinamide adenine dinucleotide - reduced + Xanthine  (cytoplasm)

56. xanthine dehydrogenase (XNDH)
   H2O + Nicotinamide adenine dinucleotide + Xanthine => H+ + Nicotinamide adenine dinucleotide - reduced + Urate  (cytoplasm)

57. XMP:pyrophosphate phosphoribosyltransferase (XPPRT)
   5-Phospho-alpha-D-ribose 1-diphosphate + Xanthine <=> Diphosphate + Xanthosine 5'-phosphate  (cytoplasm)
   Genes: COBRAProtein228 [augustus_masked_Scaffold_311-abinit-gene-0.9]

58. GMP synthase (glutamine-hydrolysing), cytosol (GMPS(glu))
   ATP + L-Glutamine + H2O + Xanthosine 5'-phosphate => AMP + L-Glutamate + GMP + 2 H+ + Diphosphate  (cytoplasm)
   Genes: COBRAProtein230 [maker_Scaffold_472-augustus-gene-0.38]

59. branched-chain-amino-acid transaminase (BCTA)
   (S)-3-Methyl-2-oxopentanoate + L-Glutamate <=> 2-Oxoglutarate + L-Isoleucine  (cytoplasm)
   Genes: COBRAProtein531 [maker_Scaffold_1306-snap-gene-0.47]

60. branched-chain-amino-acid transaminase, valine forming (BCTA(val))
   2-Oxoglutarate + L-Valine => 3-Methyl-2-oxobutanoate + L-Glutamate  (cytoplasm)
   Genes: COBRAProtein531 [maker_Scaffold_1306-snap-gene-0.47]

61. L-2-aminoadipate:2-oxoglutarate aminotransferase (aoaCv)
   L-Glutamate + 2oxad <=> 2-Oxoglutarate + 2amad-L  (cytoplasm)
   Genes: COBRAProtein782 [maker_Scaffold_1015-augustus-gene-0.42] or COBRAProtein783 [maker_Scaffold_417-snap-gene-0.74]

62. L-2-Aminoadipate-6-semialdehyde:NADP+ 6-oxidoreductase (asorCv)
   2 H+ + Nicotinamide adenine dinucleotide phosphate - reduced + 2amad-L => H2O + Nicotinamide adenine dinucleotide phosphate + 2am6sa  (cytoplasm)
   Genes: COBRAProtein678 [maker_Scaffold_1239-augustus-gene-0.38]

63. N6-(L-1,3-Dicarboxypropyl)-L-lysine:NADP+ oxidoreductase (dlnpoCv)
   L-Glutamate + H+ + Nicotinamide adenine dinucleotide phosphate - reduced + 2am6sa <=> H2O + Nicotinamide adenine dinucleotide phosphate + sacchar  (cytoplasm)
   Genes: COBRAProtein784 [maker_Scaffold_214-augustus-gene-0.276]

64. N6-(L-1,3-Dicarboxypropyl)-L-lysine:NAD+ oxidoreductase (L-lysine-forming) (dlnoCv)
   H2O + Nicotinamide adenine dinucleotide + sacchar <=> 2-Oxoglutarate + H+ + L-Lysine + Nicotinamide adenine dinucleotide - reduced  (cytoplasm)
   Genes: COBRAProtein784 [maker_Scaffold_214-augustus-gene-0.276]

65. 4-aminobutyrate aminotransferase (4abamtCv)
   2-Oxoglutarate + beta-Alanine => L-Glutamate + Malonate semialdehyde  (cytoplasm)
   Genes: COBRAProtein787 [maker_Scaffold_617-augustus-gene-0.115]

66. 3-hydroxypropionate dehydrogenase (3hppdCv)
   3-Hydroxypropanoate + Nicotinamide adenine dinucleotide <=> H+ + Nicotinamide adenine dinucleotide - reduced + Malonate semialdehyde  (cytoplasm)
   Genes: COBRAProtein349 [maker_Scaffold_234-augustus-gene-0.197]

67. L erythro 4 Hydroxyglutamate2 oxoglutarate aminotransferase (EHGLATCv)
   2-Oxoglutarate + L-erythro-4-Hydroxyglutamate => L-Glutamate + (4R)-4-Hydroxy-2-oxoglutarate  (cytoplasm)
   Genes: COBRAProtein843 [maker_Scaffold_807-snap-gene-0.107]

68. 4-hydroxy-2-oxoglutarate glyoxylate-lyase (pyruvate-forming) (DDPGACv)
   (4R)-4-Hydroxy-2-oxoglutarate <=> Glyoxylate + Pyruvate  (cytoplasm)
   Genes: COBRAProtein428 [maker_Scaffold_672-snap-gene-0.12]

69. serine---pyruvate transaminase (SPTA)
   Pyruvate + L-Serine <=> L-Alanine + Hydroxypyruvate  (cytoplasm)
   Genes: COBRAProtein357 [maker_Scaffold_482-snap-gene-0.65]

70. D-Glycerate:NADP+ 2-oxidoreductase (GLYCOR(nadp))
   H+ + Hydroxypyruvate + Nicotinamide adenine dinucleotide phosphate - reduced => (R)-Glycerate + Nicotinamide adenine dinucleotide phosphate  (cytoplasm)
   Genes: COBRAProtein349 [maker_Scaffold_234-augustus-gene-0.197]

71. glyceraldehyde oxidoreductase (NAD) (GLYALDOR)
   (R)-Glycerate + 2 H+ + Nicotinamide adenine dinucleotide - reduced <=> D-Glyceraldehyde + H2O + Nicotinamide adenine dinucleotide  (cytoplasm)
   Genes: COBRAProtein105 [genemark_Scaffold_1312-abinit-gene-0.9] or COBRAProtein106 [maker_Scaffold_609-augustus-gene-0.65]

72. Glycerate dehydrogenase (GLYDH)
   H+ + Hydroxypyruvate + Nicotinamide adenine dinucleotide - reduced => (R)-Glycerate + Nicotinamide adenine dinucleotide  (cytoplasm)
   Genes: COBRAProtein397 [maker_Scaffold_145-augustus-gene-0.53]

73. L-2-Aminoadipate-6-semialdehyde:NADP+ 6-oxidoreductase (asorpCv)
   2 H+ + Nicotinamide adenine dinucleotide - reduced + 2amad-L => H2O + Nicotinamide adenine dinucleotide + 2am6sa  (cytoplasm)
   Genes: COBRAProtein678 [maker_Scaffold_1239-augustus-gene-0.38]

74. isoleucine---tRNA ligase (ILETL)
   ATP + L-Isoleucine + tRNA(Ile) => AMP + L-Isoleucyl-tRNA(Ile) + Diphosphate  (cytoplasm)
   Genes: COBRAProtein757 [maker_Scaffold_1304-augustus-gene-0.35]

75. ATP:GMP phosphotransferase (AGPT)
   ATP + GMP => ADP + GDP  (cytoplasm)
   Genes: COBRAProtein629 [maker_Scaffold_64-snap-gene-0.297]

76. XMP-5'-nucleotidase (X5NT)
   H2O + Xanthosine 5'-phosphate => Phosphate + Xanthosine  (cytoplasm)
   Genes: COBRAProtein632 [maker_Scaffold_336-augustus-gene-0.62] or COBRAProtein631 [maker_Scaffold_1250-snap-gene-0.72]

77. Xanthosine ribohydrolase (XTSNRH)
   H2O + Xanthosine => D-Ribose + Xanthine  (cytoplasm)
   Genes: COBRAProtein627 [genemark_Scaffold_851-abinit-gene-0.10]

78. phosphoribosylglycinamide formyltransferase, cytosol (FPGFT)
   10-Formyltetrahydrofolate + N1-(5-Phospho-D-ribosyl)glycinamide <=> N2-Formyl-N1-(5-phospho-D-ribosyl)glycinamide + H+ + 5,6,7,8-Tetrahydrofolate  (cytoplasm)
   Genes: COBRAProtein496 [maker_Scaffold_266-augustus-gene-0.188]

79. methionine adenosyltransferase (MAT)
   ATP + H2O + L-Methionine => S-Adenosyl-L-methionine + Phosphate + Diphosphate  (cytoplasm)
   Genes: COBRAProtein436 [maker_Scaffold_724-augustus-gene-0.109]

80. S-adenosyl-L-methionine carboxy-lyase (AMCL)
   S-Adenosyl-L-methionine + H+ => S-Adenosylmethioninamine + CO2  (cytoplasm)
   Genes: COBRAProtein441 [maker_Scaffold_76-augustus-gene-0.263]

81. DNA (cytosine-5-)-methyltransferase (dmt)
   S-Adenosyl-L-methionine + DNA cytosine => S-Adenosyl-L-homocysteine + H+ + DNA 5-methylcytosine  (cytoplasm)
   Genes: COBRAProtein430 [maker_Scaffold_1114-augustus-gene-0.43]

82. adenosylhomocysteinase (ADSH)
   S-Adenosyl-L-homocysteine + H2O <=> Adenosine + L-Homocysteine  (cytoplasm)
   Genes: COBRAProtein432 [maker_Scaffold_1239-augustus-gene-0.42]

83. adenosine deaminase (ADNDA)
   Adenosine + H+ + H2O => Inosine + Ammonium  (cytoplasm)
   Genes: COBRAProtein624 [maker_Scaffold_1254-snap-gene-0.51]

84. adenosine kinase (ADNK)
   Adenosine + ATP => ADP + AMP + H+  (cytoplasm)
   Genes: COBRAProtein625 [maker_Scaffold_85-augustus-gene-0.54]

85. Adenosine ribohydrolase (ADRH)
   Adenosine + H2O => Adenine + D-Ribose  (cytoplasm)
   Genes: COBRAProtein627 [genemark_Scaffold_851-abinit-gene-0.10]

86. phosphatidyl-N-dimethylethanolamine N-methyltransferase (18:2(9z,12z)/18:3(5z,12z,15z)) (pdemt1829z12z1835z9z12z)
   S-Adenosyl-L-methionine + Phosphatidyl-N-dimethylethanolamine (18:2(9Z,12Z)/18:3(5Z,9Z,12Z)) => S-Adenosyl-L-homocysteine + H+ + Phosphatidylcholine (18:2(9Z,12Z)/18:3(5Z,9Z,12Z))  (cytoplasm)
   Genes: COBRAProtein801 [maker_Scaffold_1377-augustus-gene-0.68]

87. phosphatidyl-N-dimethylethanolamine N-methyltransferase (18:1(9z)/18:4(5z,9z,12z,15z)) (pdemt1819z1845z9z12z15z)
   S-Adenosyl-L-methionine + Phosphatidyl-N-dimethylethanolamine (18:1(9Z)/18:4(5Z,9Z,12Z,15Z)) => S-Adenosyl-L-homocysteine + H+ + Phosphatidylcholine (18:1(9Z)/18:4(5Z,9Z,12Z,15Z))  (cytoplasm)
   Genes: COBRAProtein801 [maker_Scaffold_1377-augustus-gene-0.68]

88. phosphatidyl-N-dimethylethanolamine N-methyltransferase (18:1(9z)/18:2(9z,12z)) (pdemt1819z1829z12z)
   S-Adenosyl-L-methionine + Phosphatidyl-N-dimethylethanolamine (18:1(9Z)/18:2(9Z,12Z)) => S-Adenosyl-L-homocysteine + H+ + Phosphatidylcholine (18:1(9Z)/18:2(9Z,12Z))  (cytoplasm)
   Genes: COBRAProtein801 [maker_Scaffold_1377-augustus-gene-0.68]

89. phosphatidyl-N-dimethylethanolamine N-methyltransferase (18:1(9z)/18:1(9z)) (pdemt1819z1819z)
   S-Adenosyl-L-methionine + Phosphatidyl-N-dimethylethanolamine (18:1(9Z)/18:1(9Z)) => S-Adenosyl-L-homocysteine + H+ + Phosphatidylcholine (18:1(9Z)/18:1(9Z))  (cytoplasm)
   Genes: COBRAProtein801 [maker_Scaffold_1377-augustus-gene-0.68]

90. phosphatidyl-N-dimethylethanolamine N-methyltransferase (18:0/18:1(9z)) (pdemt1801819z)
   S-Adenosyl-L-methionine + Phosphatidyl-N-dimethylethanolamine (18:0/18:1(9Z)) => S-Adenosyl-L-homocysteine + H+ + Phosphatidylcholine (18:0/18:1(9Z))  (cytoplasm)
   Genes: COBRAProtein801 [maker_Scaffold_1377-augustus-gene-0.68]

91. phosphatidyl-N-dimethylethanolamine N-methyltransferase (18:0/18:2(9z,12z)) (pdemt1801829z12z)
   S-Adenosyl-L-methionine + Phosphatidyl-N-dimethylethanolamine (18:0/18:2(9Z,12Z)) => S-Adenosyl-L-homocysteine + H+ + Phosphatidylcholine (18:0/18:2(9Z,12Z))  (cytoplasm)
   Genes: COBRAProtein801 [maker_Scaffold_1377-augustus-gene-0.68]

92. phosphatidyl-N-dimethylethanolamine N-methyltransferase (18:0/18:3(5z,12z,15z)) (pdemt1801835z9z12z)
   S-Adenosyl-L-methionine + Phosphatidyl-N-dimethylethanolamine (18:0/18:3(5Z,9Z,12Z)) => S-Adenosyl-L-homocysteine + H+ + Phosphatidylcholine (18:0/18:3(5Z,9Z,12Z))  (cytoplasm)
   Genes: COBRAProtein801 [maker_Scaffold_1377-augustus-gene-0.68]

93. phosphatidyl-N-dimethylethanolamine N-methyltransferase (18:0/18:4(5z,9z,12z,15z)) (pdemt1801845z9z12z15z)
   S-Adenosyl-L-methionine + Phosphatidyl-N-dimethylethanolamine (18:0/18:4(5Z,9Z,12Z,15Z)) => S-Adenosyl-L-homocysteine + H+ + Phosphatidylcholine (18:0/18:4(5Z,9Z,12Z,15Z))  (cytoplasm)
   Genes: COBRAProtein801 [maker_Scaffold_1377-augustus-gene-0.68]

94. phosphatidyl-N-dimethylethanolamine N-methyltransferase (18:1(11z)/18:1(9z)) (pdemt18111z1819z)
   S-Adenosyl-L-methionine + Phosphatidyl-N-dimethylethanolamine (18:1(11Z)/18:1(9Z)) => S-Adenosyl-L-homocysteine + H+ + Phosphatidylcholine (18:1(11Z)/18:1(9Z))  (cytoplasm)
   Genes: COBRAProtein801 [maker_Scaffold_1377-augustus-gene-0.68]

95. phosphatidyl-N-dimethylethanolamine N-methyltransferase (18:1(11z)/18:2(9z,12z)) (pdemt18111z1829z12z)
   S-Adenosyl-L-methionine + Phosphatidyl-N-dimethylethanolamine (18:1(11Z)/18:2(9Z,12Z)) => S-Adenosyl-L-homocysteine + H+ + Phosphatidylcholine (18:1(11Z)/18:2(9Z,12Z))  (cytoplasm)
   Genes: COBRAProtein801 [maker_Scaffold_1377-augustus-gene-0.68]

96. phosphatidyl-N-dimethylethanolamine N-methyltransferase (18:1(11z)/18:3(5z,12z,15z)) (pdemt18111z1835z9z12z)
   S-Adenosyl-L-methionine + Phosphatidyl-N-dimethylethanolamine (18:1(11Z)/18:3(5Z,9Z,12Z)) => S-Adenosyl-L-homocysteine + H+ + Phosphatidylcholine (18:1(11Z)/18:3(5Z,9Z,12Z))  (cytoplasm)
   Genes: COBRAProtein801 [maker_Scaffold_1377-augustus-gene-0.68]

97. phosphatidyl-N-dimethylethanolamine N-methyltransferase (18:1(11z)/18:4(5z,9z,12z,15z)) (pdemt18111z1845z9z12z15z)
   S-Adenosyl-L-methionine + Phosphatidyl-N-dimethylethanolamine (18:1(11Z)/18:4(5Z,9Z,12Z,15Z)) => S-Adenosyl-L-homocysteine + H+ + Phosphatidylcholine (18:1(11Z)/18:4(5Z,9Z,12Z,15Z))  (cytoplasm)
   Genes: COBRAProtein801 [maker_Scaffold_1377-augustus-gene-0.68]

98. phosphatidyl-N-methylethanolamine N-methyltransferase (18:0/18:1(9z)) (pmemt1801819z)
   S-Adenosyl-L-methionine + 1-Phosphatidyl-N-methylethanolamine (18:0/18:1(9Z)) => S-Adenosyl-L-homocysteine + H+ + Phosphatidyl-N-dimethylethanolamine (18:0/18:1(9Z))  (cytoplasm)
   Genes: COBRAProtein801 [maker_Scaffold_1377-augustus-gene-0.68]

99. phosphatidyl-N-methylethanolamine N-methyltransferase (18:0/18:2(9z,12z)) (pmemt1801829z12z)
   S-Adenosyl-L-methionine + 1-Phosphatidyl-N-methylethanolamine (18:0/18:2(9Z,12Z)) => S-Adenosyl-L-homocysteine + H+ + Phosphatidyl-N-dimethylethanolamine (18:0/18:2(9Z,12Z))  (cytoplasm)
   Genes: COBRAProtein801 [maker_Scaffold_1377-augustus-gene-0.68]

100. phosphatidyl-N-methylethanolamine N-methyltransferase (18:0/18:3(5z,12z,15z)) (pmemt1801835z9z12z)
   S-Adenosyl-L-methionine + 1-Phosphatidyl-N-methylethanolamine (18:0/18:3(5Z,9Z,12Z)) => S-Adenosyl-L-homocysteine + H+ + Phosphatidyl-N-dimethylethanolamine (18:0/18:3(5Z,9Z,12Z))  (cytoplasm)
   Genes: COBRAProtein801 [maker_Scaffold_1377-augustus-gene-0.68]

101. phosphatidyl-N-methylethanolamine N-methyltransferase (18:0/18:4(5z,9z,12z,15z)) (pmemt1801845z9z12z15z)
   S-Adenosyl-L-methionine + 1-Phosphatidyl-N-methylethanolamine (18:0/18:4(5Z,9Z,12Z,15Z)) => S-Adenosyl-L-homocysteine + H+ + Phosphatidyl-N-dimethylethanolamine (18:0/18:4(5Z,9Z,12Z,15Z))  (cytoplasm)
   Genes: COBRAProtein801 [maker_Scaffold_1377-augustus-gene-0.68]